Metabolic pathways - Xiphophorus couchianus (Monterrey platyfish) (part 12 of 14)
KEGG pathway xco01100
Organism: Xiphophorus couchianus (Monterrey platyfish) (Eukaryotes > Animals > Fishes > other Teleostei)
Genes are placed on KEGG's reference pathway by orthology. The organism may not use every step.

Further reactions:
* Glutathione <=> R-S-Glutathione. RX + Glutathione <=> Halide + R-S-Glutathione (R03522, EC 2.5.1.18). Catalysed by glutathione S-transferase: mgst1.2 (114133743), mgst3b (114134770), 114136202, 114136326, 114137824, 114137825, 114137976, 114138930, 114138931, mgst3a (114146463), gstt1b (114147657), 114154717, gstt2 (114154809), 114155690, 114155691, 114155882, 114155883; glutathione S-transferase kappa 1: gstk1 (114142372); glutathione transferase: lancl1 (114140739).
* R-S-Glutathione <=> R-S-Cysteinylglycine. R-S-Glutathione + H2O <=> R-S-Cysteinylglycine + L-Glutamate (R03916, EC 2.3.2.2). Catalysed by gamma-glutamyltranspeptidase / glutathione hydrolase: ggt7, tm4sf1; gamma-glutamyltranspeptidase / glutathione hydrolase / leukotriene-C4 hydrolase: ggt1b, ggt5b, 114154257, 114154258, ggt1a.
* R-S-Cysteinylglycine <=> S-Substituted L-cysteine. R-S-Cysteinylglycine + H2O <=> S-Substituted L-cysteine + Glycine (R04951, EC 3.4.11.1, 3.4.11.2). Catalysed by leucyl aminopeptidase: 114154672; aminopeptidase N: 114142938, 114143727, anpep, 114150914, anpeplb; cytosol aminopeptidase: lap3.
* S-Substituted L-cysteine <=> S-Substituted N-acetyl-L-cysteine. Acetyl-CoA + S-Substituted L-cysteine <=> CoA + S-Substituted N-acetyl-L-cysteine (R04950, EC 2.3.1.80). Catalysed by N-acetyltransferase 8: 114133745, 114134804, nat8l2 (114134960), 114140321.
* Glutathione disulfide <=> Glutathione. 2 Glutathione + NADP+ <=> Glutathione disulfide + NADPH + H+ (R00115, EC 1.8.1.7). Catalysed by glutathione reductase (NADPH): gsr (114139674).
* Glutathione <=> 5-Oxoproline + Cys-Gly. Glutathione <=> Cys-Gly + 5-Oxoproline (R11861, EC 4.3.2.7). Catalysed by glutathione-specific gamma-glutamylcyclotransferase: 114133797, chac2 (114152332), chac1 (114158822).
* Glutathione disulfide <=> Glutathione. Hydrogen peroxide + 2 Glutathione <=> Glutathione disulfide + 2 H2O (R00274, EC 1.11.1.9). Catalysed by glutathione peroxidase: gpx2 (114133733), gpx1a (114136005), gpx1b (114136190), gpx3 (114139354), gpx7 (114150339), gpx8 (114155274).
* Glutathione disulfide <=> Glutathione. Insulin + 2 Glutathione <=> Reduced insulin + Glutathione disulfide (R02824, EC 1.8.4.2). Catalysed by protein-disulfide reductase (glutathione): txndc12 (114146965).
* Glutathione disulfide <=> Glutathione. Lipid hydroperoxide + 2 Glutathione <=> Lipid + Glutathione disulfide + 2 H2O (R03167, EC 1.11.1.12). Catalysed by phospholipid-hydroperoxide glutathione peroxidase: 114147031, gpx4a (114150819).
* Glutathione disulfide <=> Glutathione. Protein dithiol + Glutathione disulfide <=> Protein disulfide + 2 Glutathione (R03915, EC 1.8.4.2). Catalysed by protein-disulfide reductase (glutathione): txndc12.
* Glutathione disulfide <=> Glutathione. 2 Glutathione + ROOH <=> Glutathione disulfide + H2O + ROH (R12578, EC 1.11.1.27). Catalysed by peroxiredoxin 6: 114145923, prdx6.
* Lc4Cer <=> 3'-isoLM1. CMP-N-acetylneuraminate + Lc4Cer <=> CMP + 3'-isoLM1 (R06153, EC 2.4.3.6). Catalysed by N-acetyllactosaminide alpha-2,3-sialyltransferase (sialyltransferase 6): st3gal3b (114146435); beta-galactoside alpha-2,3-sialyltransferase (sialyltransferase 4C): st3gal4 (114133226).
* Paragloboside <=> nLc5Cer. UDP-N-acetyl-D-glucosamine + Paragloboside <=> UDP + nLc5Cer (R05975, EC 2.4.1.149). Catalysed by N-acetyllactosaminide beta-1,3-N-acetylglucosaminyltransferase: b3gnt2b (114138355), 114139733, 114145440, 114149550; beta-1,3-N-acetylglucosaminyltransferase 3: 114137712, 114137713, 114150430, 114151525, 114152730.
* nLc5Cer <=> nLc6Cer. UDP-D-galactose + nLc5Cer <=> UDP + nLc6Cer (R06033, EC 2.4.1.-). Catalysed by beta-1,4-galactosyltransferase 1: 114136451, 114136452, 114136454, 114136457, 114136458, 114137012, b4galt1l; beta-1,4-galactosyltransferase 3: 114141594, b4galt3; beta-1,4-galactosyltransferase 4: b4galt4.
* IV2Fuc-nLc4Cer <=> III3,IV2Fuc-nLc4Cer. GDP-L-fucose + IV2Fuc-nLc4Cer <=> GDP + III3,IV2Fuc-nLc4Cer (R06095, EC 2.4.1.152, 2.4.1.-). Catalysed by 4-galactosyl-N-acetylglucosaminide 3-alpha-L-fucosyltransferase: 114134012, 114134013, fut9a (114134015); galactoside alpha-1,3-fucosyltransferase 4: 114161314.
* Paragloboside <=> III3Fuc-nLc4Cer. GDP-L-fucose + Paragloboside <=> GDP + III3Fuc-nLc4Cer (R06025, EC 2.4.1.152, 2.4.1.-). Catalysed by 4-galactosyl-N-acetylglucosaminide 3-alpha-L-fucosyltransferase: 114134012, 114134013, fut9a; galactoside alpha-1,3-fucosyltransferase 4: 114161314.
* Dolichyl diphosphate <=> Dolichyl phosphate. Dolichyl diphosphate + H2O <=> Dolichyl phosphate + Orthophosphate (R01004, EC 3.6.1.43). Catalysed by dolichyldiphosphatase: dolpp1 (114149163).
* Peptide <=> L-Proline. Peptide + H2O <=> L-Proline + Peptide (R00135, EC 3.4.11.5). Catalysed by cytosol aminopeptidase: lap3.
* Pyridoxal <=> Pyridoxal phosphate. Pyridoxal phosphate + H2O <=> Pyridoxal + Orthophosphate (R00173, EC 3.1.3.74). Catalysed by pyridoxal phosphatase: pdxp; pyridoxal phosphate phosphatase PHOSPHO2: phospho2.
* P1,P3-Bis(5'-adenosyl) triphosphate <=> ADP. P1,P3-Bis(5'-adenosyl) triphosphate + H2O <=> ADP + AMP (R00187, EC 3.6.1.29). Catalysed by ectonucleotide pyrophosphatase/phosphodiesterase family member 4: enpp4 (114140773).
* 4-Hydroxy-2-oxoglutarate <=> Glyoxylate. 4-Hydroxy-2-oxoglutarate <=> Pyruvate + Glyoxylate (R00470, EC 4.1.3.16). Catalysed by 4-hydroxy-2-oxoglutarate aldolase: hoga1.
* L-Asparagine <=> L-Aspartate. L-Asparagine + H2O <=> L-Aspartate + Ammonia (R00485, EC 3.5.1.1). Catalysed by L-asparaginase / beta-aspartyl-peptidase: 114137897, asrgl1 (114138389).
* L-Asparagine <=> L-Aspartate. ATP + L-Aspartate + L-Glutamine + H2O <=> AMP + Diphosphate + L-Asparagine + L-Glutamate (R00578, EC 6.3.5.4). Catalysed by asparagine synthase (glutamine-hydrolysing): asns (114156432).
* ITP <=> IDP. ITP + H2O <=> IDP + Orthophosphate (R00719, EC 3.6.1.5). Catalysed by apyrase: entpd3, entpd1.
* IDP <=> IMP. IDP + H2O <=> IMP + Orthophosphate (R00961, EC 3.6.1.5, 3.6.1.6, 3.6.1.64). Catalysed by apyrase: entpd3, entpd1; ectonucleoside triphosphate diphosphohydrolase 5/6: entpd5a, entpd6, entpd5b; soluble calcium-activated nucleotidase 1: cant1b, cant1a; ectonucleoside triphosphate diphosphohydrolase 4: entpd4; U8 snoRNA-decapping enzyme: 114148208.
* ITP <=> IMP. ITP + H2O <=> IMP + Diphosphate (R00720, EC 3.6.1.66). Catalysed by XTP/dITP diphosphohydrolase: itpa.
* ITP <=> IDP. ATP + IDP <=> ADP + ITP (R00722, EC 2.7.4.6). Catalysed by nucleoside-diphosphate kinase: 114150747, nme7, nme6, 114159786, nme3, nme4; adenylate/nucleoside-diphosphate kinase: ak9.
* Ethanol <=> Acetaldehyde. Ethanol + NADP+ <=> Acetaldehyde + NADPH + H+ (R00746, EC 1.1.1.2). Catalysed by alcohol dehydrogenase (NADP+): akr1a1b, akr1a1a.
* Ethanol <=> Acetaldehyde. Ethanol + NAD+ <=> Acetaldehyde + NADH + H+ (R00754, EC 1.1.1.1). Catalysed by S-(hydroxymethyl)glutathione dehydrogenase / alcohol dehydrogenase: 114134194, 114134196, 114134198, 114139137, 114139138.
* D-Sorbitol <=> D-Fructose. D-Sorbitol + NAD+ <=> D-Fructose + NADH + H+ (R00875, EC 1.1.1.14). Catalysed by L-iditol 2-dehydrogenase: sord.
* P1,P4-Bis(5'-uridyl) tetraphosphate <=> UTP. P1,P4-Bis(5'-uridyl) tetraphosphate + H2O <=> UTP + UMP (R00969, EC 3.6.1.17). Catalysed by bis(5'-nucleosidyl)-tetraphosphatase: nudt2.
* Dolichyl phosphate D-mannose <=> GDP-mannose + Dolichyl phosphate. GDP-mannose + Dolichyl phosphate <=> GDP + Dolichyl phosphate D-mannose (R01009, EC 2.4.1.83). Catalysed by dolichol-phosphate mannosyltransferase: dpm1 (114148503); dolichol phosphate-mannose biosynthesis regulatory protein: 114149704, 114149705; dolichol-phosphate mannosyltransferase subunit 3: dpm3 (114156566).
* D-Ribose <=> D-Ribose 5-phosphate. ATP + D-Ribose <=> ADP + D-Ribose 5-phosphate (R01051, EC 2.7.1.15). Catalysed by ribokinase: rbks (114134335).
* ADP-ribose <=> D-Ribose 5-phosphate. ADP-ribose + H2O <=> AMP + D-Ribose 5-phosphate (R01054, EC 3.6.1.13, 3.6.1.53). Catalysed by manganese-dependent ADP-ribose/CDP-alcohol diphosphatase: adprm (114151735); ADP-ribose diphosphatase / 8-oxo-dGDP phosphatase / ADP-D-ribose pyrophosphorylase: nudt5 (114161063); ADP-ribose diphosphatase: nudt9 (114160042).
* Histamine <=> L-Histidine. L-Histidine <=> Histamine + CO2 (R01167, EC 4.1.1.22). Catalysed by histidine decarboxylase: hdc (114143012).
* P1,P4-Bis(5'-guanosyl) tetraphosphate <=> GTP. P1,P4-Bis(5'-guanosyl) tetraphosphate + H2O <=> GTP + GMP (R01232, EC 3.6.1.17). Catalysed by bis(5'-nucleosidyl)-tetraphosphatase: nudt2.
* 2-Oxosuccinamate <=> Oxaloacetate. 2-Oxosuccinamate + H2O <=> Oxaloacetate + Ammonia (R00348, EC 3.5.1.3). Catalysed by omega-amidase: nit2.
* Acyl-[acyl-carrier protein] <=> trans-2,3-Dehydroacyl-[acyl-carrier protein]. Acyl-[acyl-carrier protein] + NADP+ <=> trans-2,3-Dehydroacyl-[acyl-carrier protein] + NADPH + H+ (R01404, EC 1.3.1.-). Catalysed by fatty acid synthase, animal type: fasn; mitochondrial enoyl-[acyl-carrier protein] reductase / trans-2-enoyl-CoA reductase: mecr.
* D-Xylose <=> D-Xylonolactone. D-Xylose + NADP+ <=> D-Xylonolactone + NADPH + H+ (R01430, EC 1.1.1.179). Catalysed by dihydrodiol dehydrogenase / D-xylose 1-dehydrogenase (NADP): 114142662, 114143656, 114143657.
* D-Xylose <=> Xylitol. Xylitol + NADP+ <=> D-Xylose + NADPH + H+ (R01431, EC 1.1.1.21). Catalysed by aldehyde reductase: 114161093.
* Cob(I)alamin <=> Cobamide coenzyme. ATP + Cob(I)alamin <=> Triphosphate + Cobamide coenzyme (R01492, EC 2.5.1.17). Catalysed by cob(I)alamin adenosyltransferase: mmab.
* Deoxycytidine <=> dCMP. dCMP + H2O <=> Deoxycytidine + Orthophosphate (R01664, EC 3.1.3.5, 3.1.3.89). Catalysed by 5'-nucleotidase: 114134727, nt5c2a, nt5c2b, nt5c2l1, 114151612, nt5m, nt5c1aa, 114158808; 5'-deoxynucleotidase: hddc2; 5'-nucleotidase: nt5e.
* Deoxycytidine <=> dCMP. ATP + Deoxycytidine <=> ADP + dCMP (R01666, EC 2.7.1.74). Catalysed by deoxycitidine/deoxyadenosine/deoxyguanosine kinase: dck, 114152520.
* Pyridoxal <=> 4-Pyridoxate. Pyridoxal + Oxygen + H2O <=> 4-Pyridoxate + Hydrogen peroxide (R01709, EC 1.2.3.1). Catalysed by aldehyde oxidase: aox6.
* Pyridoxal <=> Pyridoxamine. Pyridoxamine + H2O + Oxygen <=> Pyridoxal + Ammonia + Hydrogen peroxide (R01710, EC 1.4.3.5). Catalysed by pyridoxamine 5'-phosphate oxidase: pnpo.
* Pyridoxal <=> Pyridoxine. Pyridoxine + Oxygen <=> Pyridoxal + Hydrogen peroxide (R01711, EC 1.4.3.5). Catalysed by pyridoxamine 5'-phosphate oxidase: pnpo.
* (R)-S-Lactoylglutathione <=> (R)-Lactate. (R)-S-Lactoylglutathione + H2O <=> Glutathione + (R)-Lactate (R01736, EC 3.1.2.6). Catalysed by hydroxyacylglutathione hydrolase: 114160322.
* D-Sorbitol <=> alpha-D-Glucose. D-Sorbitol + NADP+ <=> alpha-D-Glucose + NADPH + H+ (R01787, EC 1.1.1.21). Catalysed by aldehyde reductase: 114161093.
* Sedoheptulose <=> Sedoheptulose 7-phosphate. ATP + Sedoheptulose <=> ADP + Sedoheptulose 7-phosphate (R01844, EC 2.7.1.14). Catalysed by sedoheptulokinase: shpk (114152812).
* D-Glucosamine <=> D-Glucosamine 6-phosphate. ATP + D-Glucosamine <=> ADP + D-Glucosamine 6-phosphate (R01961, EC 2.7.1.1). Catalysed by hexokinase: 114143284, 114143802, 114144939, 114152600, hk2.
* Histamine <=> Imidazole-4-acetaldehyde. Histamine + Oxygen + H2O <=> Imidazole-4-acetaldehyde + Ammonia + Hydrogen peroxide (R02150, EC 1.4.3.22). Catalysed by diamine oxidase: aoc1.
* Imidazole-4-acetaldehyde <=> Imidazole-4-acetate. Imidazole-4-acetaldehyde + NAD+ + H2O <=> Imidazole-4-acetate + NADH + H+ (R04065, EC 1.2.1.3). Catalysed by aldehyde dehydrogenase (NAD+): 114133458, 114133459, aldh16a1, aldh2, aldh3a2b; aldehyde dehydrogenase family 9 member A1: aldh9a1b, aldh9a1a.1; aldehyde dehydrogenase family 7 member A1: aldh7a1.
* Histamine <=> N-Methylhistamine. S-Adenosyl-L-methionine + Histamine <=> S-Adenosyl-L-homocysteine + N-Methylhistamine (R02155, EC 2.1.1.8). Catalysed by histamine N-methyltransferase: 114148898, 114148899.
* N-Methylhistamine <=> Methylimidazole acetaldehyde. N-Methylhistamine + H2O + Oxygen <=> Methylimidazole acetaldehyde + Ammonia + Hydrogen peroxide (R04674, EC 1.4.3.22, 1.4.3.4). Catalysed by monoamine oxidase: maoa, 114149499; diamine oxidase: aoc1.
* Methylimidazole acetaldehyde <=> Methylimidazoleacetic acid. Methylimidazole acetaldehyde + NAD+ + H2O <=> Methylimidazoleacetic acid + NADH + H+ (R04996, EC 1.2.1.5). Catalysed by aldehyde dehydrogenase (NAD(P)+): aldh3b1, aldh3b4.
* 5alpha-Pregnane-3,20-dione <=> Progesterone. 5alpha-Pregnane-3,20-dione + NADP+ <=> Progesterone + NADPH + H+ (R02208, EC 1.3.1.22). Catalysed by 3-oxo-5-alpha-steroid 4-dehydrogenase 1: srd5a1; 3-oxo-5-alpha-steroid 4-dehydrogenase 2: srd5a2, 114144025; 3-oxo-5-alpha-steroid 4-dehydrogenase 3 / polyprenol reductase: srd5a3.
* Prostaglandin H2 <=> Prostaglandin G2. Prostaglandin H2 + Acceptor + H2O <=> Prostaglandin G2 + Reduced acceptor (R00073, EC 1.14.99.1). Catalysed by prostaglandin-endoperoxide synthase 1: 114149351, ptgs1 (114155241); prostaglandin-endoperoxide synthase 2: ptgs2b (114150821).
* Prostaglandin G2 <=> Arachidonate. Arachidonate + 2 Oxygen <=> Prostaglandin G2 (R01590, EC 1.14.99.1). Catalysed by prostaglandin-endoperoxide synthase 1: 114149351, ptgs1; prostaglandin-endoperoxide synthase 2: ptgs2b.
* Arachidonate <=> Phosphatidylcholine. Phosphatidylcholine + H2O <=> 1-Acyl-sn-glycero-3-phosphocholine + Arachidonate (R01317, EC 3.1.1.4). Catalysed by secretory phospholipase A2: proca1, pla2g12b, 114143999, pla2g12a, 114149980, pla2g3, 114154100, 114155010, 114155011, pla2g10; phospholipase B1, membrane-associated: 114158248, 114158411; cytosolic phospholipase A2: pla2g4c, pla2g4ab; calcium-independent phospholipase A2: pla2g6; HRAS-like suppressor 3: 114133820, 114139641, plaat1l, 114153959.
* Arachidonate <=> 12(S)-HPETE. Arachidonate + Oxygen <=> 12(S)-HPETE (R01596, EC 1.13.11.31). Catalysed by arachidonate 12-lipoxygenase: alox12 (114157899).
* 12(S)-HPETE <=> Hepoxilin A3 (R07039, EC 5.4.4.7). Catalysed by hydroperoxy icosatetraenoate dehydratase/isomerase: 114144052, 114158302.
* 12(S)-HPETE <=> Hepoxilin B3 (R07040, EC 5.4.4.7). Catalysed by hydroperoxy icosatetraenoate dehydratase/isomerase: 114144052, 114158302.
* Arachidonate <=> 14,15-EET. Arachidonate + Oxygen + NADPH + H+ <=> 14,15-EET + NADP+ + H2O (R07048, EC 1.14.14.1). Catalysed by cytochrome P450 family 2 subfamily J: 114150919, 114150920, 114150922.
* 14,15-EET <=> 14,15-DHET. 14,15-EET + H2O <=> 14,15-DHET (R07108, EC 3.3.2.10). Catalysed by soluble epoxide hydrolase / lipid-phosphate phosphatase: ephx2.
* Arachidonate <=> 11,12-EET. Arachidonate + Oxygen + NADPH + H+ <=> 11,12-EET + NADP+ + H2O (R07050, EC 1.14.14.1). Catalysed by cytochrome P450 family 2 subfamily J: 114150919, 114150920, 114150922.
* 11,12-EET <=> 11,12-DHET. 11,12-EET + H2O <=> 11,12-DHET (R07109, EC 3.3.2.10). Catalysed by soluble epoxide hydrolase / lipid-phosphate phosphatase: ephx2.
* Arachidonate <=> 8,9-EET. Arachidonate + Oxygen + NADPH + H+ <=> 8,9-EET + NADP+ + H2O (R07051, EC 1.14.14.1). Catalysed by cytochrome P450 family 2 subfamily J: 114150919, 114150920, 114150922.
* 8,9-EET <=> 8,9-DHET. 8,9-EET + H2O <=> 8,9-DHET (R07110, EC 3.3.2.10). Catalysed by soluble epoxide hydrolase / lipid-phosphate phosphatase: ephx2.
* Arachidonate <=> 5,6-EET. Arachidonate + Oxygen + NADPH + H+ <=> 5,6-EET + NADP+ + H2O (R07052, EC 1.14.14.1). Catalysed by cytochrome P450 family 2 subfamily J: 114150919, 114150920, 114150922.
* 5,6-EET <=> 5,6-DHET. 5,6-EET + H2O <=> 5,6-DHET (R07111, EC 3.3.2.10). Catalysed by soluble epoxide hydrolase / lipid-phosphate phosphatase: ephx2.
* Arachidonate <=> 8(S)-HPETE. Arachidonate + Oxygen <=> 8(S)-HPETE (R07053, EC 1.13.11.-). Catalysed by arachidonate 15-lipoxygenase (second type) / 8-lipoxygenase (S-type): 114145549, 114153979.
* Prostaglandin H2 <=> Prostaglandin I2 (R02267, EC 5.3.99.4). Catalysed by prostacyclin synthase: 114135636, ptgis (114136163).
* Prostaglandin D2 <=> Prostaglandin H2. Prostaglandin H2 <=> Prostaglandin D2 (R02266, EC 5.3.99.2). Catalysed by prostaglandin-H2 D-isomerase: 114136698, 114153257.
* Thromboxane A2 <=> Prostaglandin H2. Prostaglandin H2 <=> Thromboxane A2 (R02268, EC 5.3.99.5). Catalysed by thromboxane-A synthase: tbxas1 (114161908).
* Nicotinamide-beta-riboside <=> Nicotinamide. Nicotinamide-beta-riboside + Orthophosphate <=> Nicotinamide + alpha-D-Ribose 1-phosphate (R02294, EC 2.4.2.1). Catalysed by purine-nucleoside phosphorylase: pnp6, pnp4a, pnp4b, pnp5b, pnp5a.
* Nicotinamide-beta-riboside <=> Nicotinamide D-ribonucleotide. Nicotinamide D-ribonucleotide + H2O <=> Nicotinamide-beta-riboside + Orthophosphate (R02323, EC 3.1.3.5). Catalysed by 5'-nucleotidase: 114134727, nt5c2a, nt5c2b, nt5c2l1, 114151612, nt5m, nt5c1aa, 114158808; 5'-nucleotidase: nt5e.
* Nicotinamide D-ribonucleotide <=> NAD+. NAD+ + H2O <=> AMP + Nicotinamide D-ribonucleotide (R00103, EC 3.6.1.22, 3.6.1.9). Catalysed by ectonucleotide pyrophosphatase/phosphodiesterase family member 1/3: 114155522, enpp1; NAD+ diphosphatase: nudt13, nudt12.
* Nicotinamide D-ribonucleotide <=> NAD+. ATP + Nicotinamide D-ribonucleotide <=> Diphosphate + NAD+ (R00137, EC 2.7.7.1, 2.7.7.18). Catalysed by nicotinamide mononucleotide adenylyltransferase: nmnat2, nmnat3, nmnat1.
* Nicotinamide D-ribonucleotide <=> Nicotinamide. Nicotinamide D-ribonucleotide + Diphosphate <=> Nicotinamide + 5-Phospho-alpha-D-ribose 1-diphosphate (R01271, EC 2.4.2.12). Catalysed by nicotinamide phosphoribosyltransferase: nampt2 (114135936), nampt1 (114161249).
* Nicotinamide-beta-riboside <=> Nicotinamide D-ribonucleotide. ATP + Nicotinamide-beta-riboside <=> ADP + Nicotinamide D-ribonucleotide (R02324, EC 2.7.1.22). Catalysed by nicotinamide/nicotinate riboside kinase: mibp2, 114146806, mibp, nmrk1.
* Bilirubin <=> Bilirubin beta-diglucuronide. 2 UDP-glucuronate + Bilirubin <=> 2 UDP + Bilirubin beta-diglucuronide (R02389, EC 2.4.1.17). Catalysed by glucuronosyltransferase: 114146640, 114148868, 114148870, 114152543, 114152544, 114153996, 114153999, 114154000, 114154007, 114154049, 114154781, 114157591.
* Bilirubin <=> Biliverdin. Bilirubin + NAD+ <=> Biliverdin + NADH + H+ (R02391, EC 1.3.1.24). Catalysed by biliverdin reductase: blvra (114147006); biliverdin reductase / flavin reductase: blvrb (114133538).
* Bilirubin <=> Biliverdin. Bilirubin + NADP+ <=> Biliverdin + NADPH + H+ (R02393, EC 1.3.1.24). Catalysed by biliverdin reductase: blvra; biliverdin reductase / flavin reductase: blvrb.
* Cysteamine <=> Hypotaurine. Cysteamine + Oxygen <=> Hypotaurine (R02467, EC 1.13.11.19). Catalysed by cysteamine dioxygenase: adob (114138062), adoa (114150607).
* Deoxycytidine <=> Deoxyuridine. Deoxycytidine + H2O <=> Deoxyuridine + Ammonia (R02485, EC 3.5.4.5). Catalysed by cytidine deaminase: cdab, 114157287.
* Deoxyuridine <=> dUMP. ATP + Deoxyuridine <=> ADP + dUMP (R02099, EC 2.7.1.21). Catalysed by thymidine kinase: tk2, tk1.
* Deoxyuridine <=> dUMP. dUMP + H2O <=> Deoxyuridine + Orthophosphate (R02102, EC 3.1.3.5, 3.1.3.89). Catalysed by 5'-nucleotidase: 114134727, nt5c2a, nt5c2b, nt5c2l1, 114151612, nt5m, nt5c1aa, 114158808; 5'-deoxynucleotidase: hddc2; 5'-nucleotidase: nt5e.
* Deoxyuridine <=> Uracil. Deoxyuridine + Orthophosphate <=> Uracil + 2-Deoxy-D-ribose 1-phosphate (R02484, EC 2.4.2.3, 2.4.2.4, 2.4.2.1). Catalysed by uridine phosphorylase: upp1, upp2; thymidine phosphorylase: tymp; purine-nucleoside phosphorylase: pnp6, pnp4a, pnp4b, pnp5b, pnp5a.
* (R)-Lactaldehyde <=> Methylglyoxal. (R)-Lactaldehyde + NAD+ <=> Methylglyoxal + NADH + H+ (R02527, EC 1.1.1.79). Catalysed by glyoxylate/hydroxypyruvate reductase: grhpra, grhprb.
* (R)-S-Lactoylglutathione <=> Methylglyoxal. (R)-S-Lactoylglutathione <=> Glutathione + Methylglyoxal (R02530, EC 4.4.1.5). Catalysed by lactoylglutathione lyase: glo1 (114143724).
* Prostaglandin F2alpha <=> Prostaglandin E2. Prostaglandin F2alpha + NADP+ <=> Prostaglandin E2 + NADPH + H+ (R02581, EC 1.1.1.184, 1.1.1.189). Catalysed by carbonyl reductase 1: 114137930, cbr1.
* Prostaglandin E2 <=> Prostaglandin H2. Prostaglandin H2 <=> Prostaglandin E2 (R02265, EC 5.3.99.3). Catalysed by microsomal prostaglandin-E synthase 2: ptgesl (114154701); microsomal prostaglandin-E synthase 1: ptges (114149168); cytosolic prostaglandin-E synthase: ptges3a (114144552), ptges3b (114147061).
* N-Trimethyl-2-aminoethylphosphonate <=> CMP-N-trimethyl-2-aminoethylphosphonate. CTP + N-Trimethyl-2-aminoethylphosphonate <=> Diphosphate + CMP-N-trimethyl-2-aminoethylphosphonate (R02590, EC 2.7.7.15). Catalysed by choline-phosphate cytidylyltransferase: pcyt1b, pcyt1aa, 114153374.
* CMP-N-trimethyl-2-aminoethylphosphonate <=> Diacylglyceryl-N-trimethyl-2-aminoethylphosphonate. CMP-N-trimethyl-2-aminoethylphosphonate + 1,2-Diacyl-sn-glycerol <=> CMP + Diacylglyceryl-N-trimethyl-2-aminoethylphosphonate (R04922, EC 2.7.8.2). Catalysed by diacylglycerol cholinephosphotransferase: chpt1; choline/ethanolamine phosphotransferase: cept1b.
* beta-D-Fructose 2,6-bisphosphate <=> beta-D-Fructose 6-phosphate. beta-D-Fructose 2,6-bisphosphate + H2O <=> beta-D-Fructose 6-phosphate + Orthophosphate (R02731, EC 3.1.3.46). Catalysed by 6-phosphofructo-2-kinase / fructose-2,6-biphosphatase 3: pfkfb3 (114161044); fructose-2,6-bisphosphatase: tigara (114152363), tigarb (114160875).
* beta-D-Fructose 6-phosphate <=> alpha-D-Glucose 6-phosphate. alpha-D-Glucose 6-phosphate <=> beta-D-Fructose 6-phosphate (R02740, EC 5.3.1.9). Catalysed by glucose-6-phosphate isomerase: gpia, gpib.
* 2-Deoxy-D-ribose 1-phosphate <=> 2-Deoxy-D-ribose 5-phosphate (R02749, EC 5.4.2.7). Catalysed by phosphoglucomutase / phosphopentomutase: pgm2.
* 2-Deoxy-D-ribose 5-phosphate <=> D-Glyceraldehyde 3-phosphate. 2-Deoxy-D-ribose 5-phosphate <=> D-Glyceraldehyde 3-phosphate + Acetaldehyde (R01066, EC 4.1.2.4). Catalysed by deoxyribose-phosphate aldolase: dera (114160630).
* 2-Deoxy-D-ribose 5-phosphate <=> Deoxyribose. 2-Deoxy-D-ribose 5-phosphate + ADP <=> Deoxyribose + ATP (R02750, EC 2.7.1.15). Catalysed by ribokinase: rbks.
* 3-Oxoacyl-[acyl-carrier protein] <=> (3R)-3-Hydroxyacyl-[acyl-carrier protein]. (3R)-3-Hydroxyacyl-[acyl-carrier protein] + NADP+ <=> 3-Oxoacyl-[acyl-carrier protein] + NADPH + H+ (R02767, EC 1.1.1.-). Catalysed by carbonyl reductase 4 / 3-oxoacyl-[acyl-carrier protein] reductase beta subunit: cbr4.
* (3R)-3-Hydroxyacyl-[acyl-carrier protein] <=> trans-2,3-Dehydroacyl-[acyl-carrier protein]. (3R)-3-Hydroxyacyl-[acyl-carrier protein] <=> trans-2,3-Dehydroacyl-[acyl-carrier protein] + H2O (R10208, EC 4.2.1.-). Catalysed by 3-hydroxyacyl-thioester dehydratase, animal type: htd2.
* P1,P4-Bis(5'-xanthosyl) tetraphosphate <=> XTP. P1,P4-Bis(5'-xanthosyl) tetraphosphate + H2O <=> XTP + Xanthosine 5'-phosphate (R02805, EC 3.6.1.17). Catalysed by bis(5'-nucleosidyl)-tetraphosphatase: nudt2.
* XTP <=> Xanthosine 5'-phosphate. XTP + H2O <=> Xanthosine 5'-phosphate + Diphosphate (R02720, EC 3.6.1.66). Catalysed by XTP/dITP diphosphohydrolase: itpa.
* 21-Deoxycortisol <=> Cortisol. 21-Deoxycortisol + [Reduced NADPH---hemoprotein reductase] + Oxygen <=> Cortisol + [Oxidized NADPH---hemoprotein reductase] + H2O (R02838, EC 1.14.14.16). Catalysed by steroid 21-monooxygenase: cyp21a2.
* 5-Hydroxyindoleacetaldehyde <=> Serotonin. Serotonin + H2O + Oxygen <=> 5-Hydroxyindoleacetaldehyde + Ammonia + Hydrogen peroxide (R02908, EC 1.4.3.4). Catalysed by monoamine oxidase: maoa, 114149499.
* Pantetheine <=> Pantetheine 4'-phosphate. ATP + Pantetheine <=> ADP + Pantetheine 4'-phosphate (R02971, EC 2.7.1.33). Catalysed by type II pantothenate kinase: pank2, pank1a.
* Leukotriene B4 <=> Leukotriene A4. Leukotriene A4 + H2O <=> Leukotriene B4 (R03057, EC 3.3.2.6). Catalysed by leukotriene-A4 hydrolase: lta4h (114160611).
* Leukotriene A4 <=> 5(S)-HPETE. 5(S)-HPETE <=> Leukotriene A4 + H2O (R03058, EC 1.13.11.34). Catalysed by arachidonate 5-lipoxygenase: alox5a (114137934).
* 5(S)-HPETE <=> Arachidonate. Arachidonate + Oxygen <=> 5(S)-HPETE (R01595, EC 1.13.11.34). Catalysed by arachidonate 5-lipoxygenase: alox5a.
* 5(S)-HPETE <=> 5(S)-HETE. 2 Glutathione + 5(S)-HPETE <=> Glutathione disulfide + 5(S)-HETE + H2O (R07034, EC 1.11.1.12). Catalysed by phospholipid-hydroperoxide glutathione peroxidase: 114147031, gpx4a.
* Leukotriene C4 <=> Leukotriene A4. Leukotriene A4 + Glutathione <=> Leukotriene C4 (R03059, EC 4.4.1.20). Catalysed by leukotriene-C4 synthase: ltc4s (114138731).
* 3-Mercaptolactate <=> Mercaptopyruvate. 3-Mercaptolactate + NAD+ <=> Mercaptopyruvate + NADH + H+ (R03104, EC 1.1.1.27). Catalysed by L-lactate dehydrogenase: ldha, ldhbb, ldhba.
* N-Formyl-L-aspartate <=> L-Aspartate. N-Formyl-L-aspartate + H2O <=> Formate + L-Aspartate (R00526, EC 3.5.1.15). Catalysed by aspartoacylase: aspa.
* 4-Trimethylammoniobutanal <=> 4-Trimethylammoniobutanoate. 4-Trimethylammoniobutanal + NAD+ + H2O <=> 4-Trimethylammoniobutanoate + NADH + H+ (R03283, EC 1.2.1.3, 1.2.1.47). Catalysed by aldehyde dehydrogenase (NAD+): 114133458, 114133459, aldh16a1, aldh2, aldh3a2b; aldehyde dehydrogenase family 9 member A1: aldh9a1b, aldh9a1a.1; aldehyde dehydrogenase family 7 member A1: aldh7a1.
* 4-Trimethylammoniobutanoate <=> Carnitine. 4-Trimethylammoniobutanoate + 2-Oxoglutarate + Oxygen <=> Carnitine + Succinate + CO2 (R02397, EC 1.14.11.1). Catalysed by gamma-butyrobetaine dioxygenase: bbox1 (114143592).
* Pseudouridine <=> Pseudouridine 5'-phosphate. ATP + Pseudouridine <=> ADP + Pseudouridine 5'-phosphate (R03315, EC 2.7.1.83). Catalysed by pseudouridylate synthase / pseudouridine kinase: 114150116.
* D-myo-Inositol 1,3-bisphosphate <=> Inositol 1-phosphate. D-myo-Inositol 1,3-bisphosphate + H2O <=> Inositol 1-phosphate + Orthophosphate (R03330, EC 3.1.3.64). Catalysed by myotubularin: mtm1.
* Protein lysine <=> Procollagen 5-hydroxy-L-lysine. Protein lysine + 2-Oxoglutarate + Oxygen <=> Procollagen 5-hydroxy-L-lysine + Succinate + CO2 (R03376, EC 1.14.11.4). Catalysed by procollagen-lysine,2-oxoglutarate 5-dioxygenase 1: plod1a (114141926); procollagen-lysine,2-oxoglutarate 5-dioxygenase 2: plod2 (114137097).
* Procollagen 5-hydroxy-L-lysine <=> 5-(D-Galactosyloxy)-L-lysine-procollagen. UDP-alpha-D-galactose + Procollagen 5-hydroxy-L-lysine <=> UDP + 5-(D-Galactosyloxy)-L-lysine-procollagen (R03380, EC 2.4.1.50). Catalysed by collagen beta-1,O-galactosyltransferase: colgalt1 (114144172), cercam (114150057), colgalt2b (114150736), colgalt1a (114160532).
* L-Hydroxylysine <=> 5-Phosphooxy-L-lysine. GTP + L-Hydroxylysine <=> GDP + 5-Phosphooxy-L-lysine (R03378, EC 2.7.1.81). Catalysed by hydroxylysine kinase: hykk.2 (114150284).
* 5-Phosphooxy-L-lysine <=> L-2-Aminoadipate 6-semialdehyde. 5-Phosphooxy-L-lysine + H2O <=> L-2-Aminoadipate 6-semialdehyde + Ammonia + Orthophosphate (R10270, EC 4.2.3.134). Catalysed by 5-phosphonooxy-L-lysine phospho-lyase: phykpl (114138652).
* 1-(1-Alkenyl)-sn-glycero-3-phosphoethanolamine <=> sn-Glycero-3-phosphoethanolamine. 1-(1-Alkenyl)-sn-glycero-3-phosphoethanolamine + H2O <=> Aldehyde + sn-Glycero-3-phosphoethanolamine (R03415, EC 3.3.2.2). Catalysed by alkenylglycerophosphocholine hydrolase: tmem86a (114135723), tmem86b (114160008).
* N6,N6,N6-Trimethyl-L-lysine <=> (3S)-3-Hydroxy-N6,N6,N6-trimethyl-L-lysine. N6,N6,N6-Trimethyl-L-lysine + 2-Oxoglutarate + Oxygen <=> (3S)-3-Hydroxy-N6,N6,N6-trimethyl-L-lysine + Succinate + CO2 (R03451, EC 1.14.11.8). Catalysed by trimethyllysine dioxygenase: tmlhe (114152696).
* 1D-myo-Inositol 3,4,5,6-tetrakisphosphate <=> 1D-myo-Inositol 1,3,4,5,6-pentakisphosphate. ATP + 1D-myo-Inositol 3,4,5,6-tetrakisphosphate <=> ADP + 1D-myo-Inositol 1,3,4,5,6-pentakisphosphate (R03479, EC 2.7.1.134). Catalysed by inositol-1,3,4-trisphosphate 5/6-kinase / inositol-tetrakisphosphate 1-kinase: itpk1b.
* Phylloquinone <=> Vitamin K1 epoxide. Phylloquinone + Oxidized dithiothreitol + H2O <=> Vitamin K1 epoxide + Dithiothreitol (R03511, EC 1.17.4.4). Catalysed by vitamin-K-epoxide reductase (warfarin-sensitive): vkorc1 (114150296), vkorc1l1 (114152577).
